# Cardiolipin Biosynthesis CL(14:0/14:0/22:0/22:1(11Z)) (PW008268)

Organism: Saccharomyces cerevisiae S288C
Source: YMDB

## Reactions of these enzymes among the pathway's metabolites
1. CDP-DG(16:0/16:0) + Glycerol 3-phosphate => PGP(14:0/14:0) + hydron + Cytidine monophosphate; enzyme: CDP-diacylglycerol--glycerol-3-phosphate 3-phosphatidyltransferase (PGS1)
2. PGP(14:0/14:0) + water => phosphate + PG(14:0/14:0); enzyme: Phosphatidylglycerophosphatase GEP4, mitochondrial (GEP4)
3. PG(14:0/14:0) + CDP-DG(16:0/16:0) => Cytidine monophosphate + Hydrogen Ion + CL(14:0/14:0/22:0/22:1(11Z)); enzyme: Cardiolipin synthase (CRD1)
4. CL(14:0/14:0/22:0/22:1(11Z)) => 1-MLCL(0:0/14:0/14:0/22:0); enzyme: Cld1p (N1P9W4)
5. PA(14:0/14:0) + hydron + Cytidine triphosphate => Pyrophosphate + CDP-DG(14:0/14:0); enzyme: Phosphatidate cytidylyltransferase (CDS1), Phosphatidate cytidylyltransferase, mitochondrial (TAM41)
6. CDP-DG(14:0/14:0) + Glycerol 3-phosphate => PGP(14:0/14:0) + hydron + Cytidine monophosphate; enzyme: CDP-diacylglycerol--glycerol-3-phosphate 3-phosphatidyltransferase (PGS1)
7. 2-MLCL(14:0/14:0/22:0/0:0) => CL(14:0/14:0/22:0/22:1(11Z)); enzyme: Taz1p (N1NWI7)

## Proteins
Probable 1-acyl-sn-glycerol-3-phosphate acyltransferase (SLC1, YDL052C, P33333); Glycerol-3-phosphate O-acyltransferase 1 (GPT1, YBL011W, P32784); Glycerol-3-phosphate O-acyltransferase 2 (GPT2, YKR067W, P36148); Lysophospholipid acyltransferase (ALE1, YOR175C, Q08548); CDP-diacylglycerol--glycerol-3-phosphate 3-phosphatidyltransferase (PGS1, YCL004W, P25578); Phosphatidate cytidylyltransferase (CDS1, YBR029C, P38221); Cardiolipin synthase (CRD1, YDL142C, Q07560); Lipase 5 (TGL5, YOR081C, Q12043); Lipase 4 (TGL4, YKR089C, P36165); Phosphatidylglycerophosphatase GEP4, mitochondrial (GEP4, YHR100C, P38812); Taz1p (N1NWI7); Cld1p (N1P9W4); Mitochondrial distribution and morphology protein 35 (MDM35, YKL053C-A, O60200); Mitochondrial distribution and morphology protein 10 (MDM10, YAL010C, P18409); Maintenance of mitochondrial morphology protein 1 (MMM1, YLL006W, P41800); Mitochondrial distribution and morphology protein 34 (MDM34, YGL219C, P53083); Phosphatidate cytidylyltransferase, mitochondrial (TAM41, YGR046W, P53230); Protein UPS1, mitochondrial (UPS1, YLR193C, Q05776); Lysophosphatidic acid:oleoyl-CoA acyltransferase 1 (LOA1, YPR139C, Q06508); Mitochondrial distribution and morphology protein 12 (MDM12, YOL009C, Q92328)

## Metabolites
Coenzyme A; Glycerol 3-phosphate; Pyrophosphate; LPA(16:0/0:0); Cytidine triphosphate; Palmityl-CoA; Dihydroxyacetone phosphate; Cytidine monophosphate; NADPH; NADP; hexadec-2-enoyl-CoA; palmitoyl-CoA; hydron; water; phosphate; PA(16:0/16:1(9Z)); CL(14:0/14:0/22:0/22:1(11Z)); 1-MLCL(0:0/14:0/14:0/22:0); 2-MLCL(14:0/14:0/22:0/0:0); CDP-DG(14:0/14:0); CDP-DG(16:0/16:0); PA(14:0/14:0); PG(14:0/14:0); Glycerone phosphate; PGP(14:0/14:0)